De Novo Triacylglycerol Biosynthesis TG(20:0/18:3(9Z,12Z,15Z)/22:2(13Z,16Z)) (SMP0019354, PW020229)

Organism: Homo sapiens
Category: Metabolite Pathway / Metabolic

Description:
A triglyceride (TG, triacylglycerol, TAG, or triacylglyceride) is an ester derived from glycerol and three fatty acids. Triglycerides are the main constituents of body fat in humans and other animals, as well as vegetable fat. They are also present in the blood to enable the bidirectional transference of adipose fat and blood glucose from the liver, and are a major component of human skin oils. (Wikipedia) De novo biosynthesis of triglycerides is also known as the phosphatidic acid pathway, and it is mainly associated with the liver and adipose tissue. All membrane-localized enzymes are coloured dark green in the image. First, dihydroxyacetone phosphate (or glycerone phosphate) from glycolysis is used by the cytosolic enzyme glycerol-3-phosphate dehydrogenase [NAD(+)] to synthesize sn-glycerol 3-phosphate. Second, the mitochondrial outer membrane enzyme glycerol-3-phosphate acyltransferase esterifies an acyl-group to the sn-1 position of sn-glycerol 3-phosphate to form 1-acyl-sn-glycerol 3-phosphate (lysophosphatidic acid or LPA). The next three steps are localized to the endoplasmic reticulum membrane. The enzyme 1-acyl-sn-glycerol-3-phosphate acyltransferase converts LPA into phosphatidic acid (1,2-diacyl-sn-glycerol 3-phosphate) by esterifying an acyl-group to the sn-2 position of the glycerol backbone. Next, magnesium-dependent phosphatidate phosphatase catalyzes the conversion of phosphatidic acid into diacylglycerol. Last, the enzyme diacylglycerol O-acyltransferase synthesizes triacylglycerol from diacylglycerol and a fatty acyl-CoA.

Steps:
1. NADH + Dihydroxyacetone phosphate + Hydrogen Ion => NAD + Glycerol 3-phosphate; enzyme: Glycerol-3-phosphate dehydrogenase [NAD(+)], cytoplasmic (GPD1)
2. Eicosanoyl-CoA + Glycerol 3-phosphate => Coenzyme A + LPA(20:0/0:0); enzyme: Glycerol-3-phosphate acyltransferase 1, mitochondrial (GPAM)
3. LPA(20:0/0:0) + alpha-Linolenoyl-CoA => Coenzyme A + PA(20:0/18:3(9Z,12Z,15Z)); enzyme: 1-acyl-sn-glycerol-3-phosphate acyltransferase alpha (AGPAT1)
4. Water + PA(20:0/18:3(9Z,12Z,15Z)) => DG(20:0/18:3(9Z,12Z,15Z)/0:0) + Phosphate; enzyme: Phosphatidate phosphatase LPIN1 (LPIN1)
5. DG(20:0/18:3(9Z,12Z,15Z)/0:0) + Docosadienoyl-CoA => Coenzyme A + TG(20:0/18:3(9Z,12Z,15Z)/22:2(13Z,16Z)); enzyme: Diacylglycerol O-acyltransferase 1 (DGAT1)

Linked pathways:
Glycolysis via Dihydroxyacetone phosphate

Proteins:
Glycerol-3-phosphate acyltransferase 1, mitochondrial (GPAM, Q9HCL2); Glycerol-3-phosphate dehydrogenase [NAD(+)], cytoplasmic (GPD1, P21695); 1-acyl-sn-glycerol-3-phosphate acyltransferase alpha (AGPAT1, Q99943); Diacylglycerol O-acyltransferase 1 (DGAT1, O75907); Phosphatidate phosphatase LPIN1 (LPIN1, Q14693)

Metabolites:
Coenzyme A; DG(20:0/18:3(9Z,12Z,15Z)/0:0); Dihydroxyacetone phosphate; Docosadienoyl-CoA; Eicosanoyl-CoA; Glycerol 3-phosphate; Hydrogen Ion; LPA(20:0/0:0); NAD; NADH; PA(20:0/18:3(9Z,12Z,15Z)); Phosphate; TG(20:0/18:3(9Z,12Z,15Z)/22:2(13Z,16Z)); Water; alpha-Linolenoyl-CoA

References:
PMID 18238778, PMID 21873652, PMID 16214399, PMID 8944226, PMID 24549054, PMID 7772607, PMID 14702039, PMID 17974005